One subsystem of ECOR11_model (tsuruubi/ECORMA), a genome-scale metabolic model of an organism or community that the file does not name: 22 reactions and 42 genes.
The model file names no subsystems; reactions are grouped by the subsystem or pathway that their identifiers have in BiGG, VMH, KEGG or MetaCyc, so a group may be only a fragment of its pathway.

1. Enolase, EC 4.2.1.11
   D-Glycerate 2-phosphate <=> H2O + Phosphoenolpyruvate  (cytosol)
   Genes: ECOR11_cds_1565

2. Pyruvate kinase, EC 2.7.1.40
   ADP + H+ + Phosphoenolpyruvate => ATP + Pyruvate  (cytosol)
   Genes: ECOR11_cds_1121 or ECOR11_cds_1709 or ECOR11_cds_2143

3. Pyruvate dehydrogenase, EC 1.2.1.51, 1.2.4.1, 1.8.1.4, 2.3.1.12
   CoA + NAD+ + Pyruvate => Acetyl-CoA + CO2 + NADH  (cytosol)
   Genes: (ECOR11_cds_0560 and ECOR11_cds_0562) or (ECOR11_cds_0560 and ECOR11_cds_0561 and ECOR11_cds_0562)

4. Phosphoenolpyruvate synthase, EC 2.7.9.2
   ATP + H2O + Pyruvate => AMP + 2 H+ + Phosphoenolpyruvate + Phosphate  (cytosol)
   Genes: ECOR11_cds_1094

5. Glucose-1-phosphatase, EC 3.1.3.10
   D-Glucose 1-phosphate + H2O => D-Glucose + Phosphate  (cytosol)
   Genes: ECOR11_cds_0280 or ECOR11_cds_3262 or ECOR11_cds_3955

6. Aldose 1-epimerase (glucose)
   D-Glucose (glc__bD_c) <=> D-Glucose (glc__D_c)  (cytosol)
   Genes: ECOR11_cds_3949

7. Hexokinase (D-glucose:ATP), EC 2.7.1.1, 2.7.1.2
   ATP + D-Glucose => ADP + D-Glucose 6-phosphate + H+  (cytosol)
   Genes: ECOR11_cds_0044 or ECOR11_cds_0197 or ECOR11_cds_1209 or ECOR11_cds_2861

8. Glucose-6-phosphate phosphatase, EC 3.1.3.58, 3.1.3.9
   D-Glucose 6-phosphate + H2O => D-Glucose + Phosphate  (cytosol)
   Genes: ECOR11_cds_0280 or ECOR11_cds_0949 or ECOR11_cds_3418

9. Glucose-6-phosphate isomerase, EC 5.3.1.9
   D-Glucose 6-phosphate <=> D-Fructose 6-phosphate  (cytosol)
   Genes: ECOR11_cds_2339

10. Fructose 6-phosphate aldolase, EC 4.1.2
   D-Fructose 6-phosphate <=> Dihydroxyacetone + Glyceraldehyde 3-phosphate  (cytosol)
   Genes: ECOR11_cds_0946 or ECOR11_cds_3570

11. Fructose-bisphosphate aldolase, EC 4.1.2.13
   D-Fructose 1,6-bisphosphate <=> Dihydroxyacetone phosphate + Glyceraldehyde 3-phosphate  (cytosol)
   Genes: ECOR11_cds_1018 or ECOR11_cds_3077 or ECOR11_cds_4209

12. Triose-phosphate isomerase, EC 5.3.1.1
   Dihydroxyacetone phosphate <=> Glyceraldehyde 3-phosphate  (cytosol)
   Genes: ECOR11_cds_3597

13. Glyceraldehyde-3-phosphate dehydrogenase, EC 1.2.1.12, 1.2.1.59
   Glyceraldehyde 3-phosphate + NAD+ + Phosphate <=> 3-Phospho-D-glyceroyl phosphate + H+ + NADH  (cytosol)
   Genes: ECOR11_cds_1012 or ECOR11_cds_3167

14. Glyceraldehyde-3-phosphate dehydrogenase (NAD(P)+) (phosphorylating), EC 1.2.1.13, 1.2.1.59
   3-Phospho-D-glyceroyl phosphate + H+ + NADPH => Glyceraldehyde 3-phosphate + NADP+ + Phosphate  (cytosol)
   Genes: ECOR11_cds_3167

15. Phosphoglycerate kinase, EC 2.7.2.3
   3-Phospho-D-glycerate + ATP <=> 3-Phospho-D-glyceroyl phosphate + ADP  (cytosol)
   Genes: ECOR11_cds_3078

16. Phosphofructokinase, EC 2.7.1.11
   ATP + D-Fructose 6-phosphate => ADP + D-Fructose 1,6-bisphosphate + H+  (cytosol)
   Genes: ECOR11_cds_1071 or ECOR11_cds_3600

17. Fructose-bisphosphatase, EC 3.1.3.11
   D-Fructose 1,6-bisphosphate + H2O => D-Fructose 6-phosphate + Phosphate  (cytosol)
   Genes: ECOR11_cds_2599 or ECOR11_cds_3083 or ECOR11_cds_3262 or ECOR11_cds_3591

18. Glucose-1-phosphatase, EC 3.1.3.10
   D-Glucose 1-phosphate + H2O => D-Glucose + Phosphate  (periplasm)
   Genes: ECOR11_cds_0767 or ECOR11_cds_1926 or ECOR11_cds_3736

19. Glucose-1-phosphate adenylyltransferase, EC 2.7.7.27
   ATP + D-Glucose 1-phosphate + H+ => ADPglucose + Diphosphate  (cytosol)
   Genes: ECOR11_cds_2402

20. Phosphoglycerate mutase, EC 5.4.2.1, 5.4.2.11, 5.4.2.12
   D-Glycerate 2-phosphate <=> 3-Phospho-D-glycerate  (cytosol)
   Genes: ECOR11_cds_0687 or ECOR11_cds_3526 or ECOR11_cds_3879

21. 1,4-alpha-glucan branching enzyme (glycogen -> bglycogen), EC 2.4.1.18
   Glycogen C6H10O5 => Branching glycogen  (cytosol)
   Genes: ECOR11_cds_2400

22. Glycogen debranching enzyme (bglycogen -> glycogen), EC 2.4.1.18
   Branching glycogen => Glycogen C6H10O5  (cytosol)
   Genes: ECOR11_cds_2401

Genes: ECOR11_cds_1565, ECOR11_cds_0946, ECOR11_cds_3570, ECOR11_cds_1018, ECOR11_cds_3077, ECOR11_cds_4209, ECOR11_cds_2599, ECOR11_cds_3083, ECOR11_cds_3262, ECOR11_cds_3591, ECOR11_cds_0280, ECOR11_cds_3955, ECOR11_cds_0767, ECOR11_cds_1926, ECOR11_cds_3736, ECOR11_cds_0949, ECOR11_cds_3418, ECOR11_cds_3949, ECOR11_cds_1012, ECOR11_cds_3167, ECOR11_cds_2400, ECOR11_cds_2401, ECOR11_cds_2402, ECOR11_cds_0044, ECOR11_cds_0197, ECOR11_cds_1209, ECOR11_cds_2861, ECOR11_cds_0560, ECOR11_cds_0562, ECOR11_cds_0561, ECOR11_cds_1071, ECOR11_cds_3600, ECOR11_cds_2339, ECOR11_cds_3078, ECOR11_cds_0687, ECOR11_cds_3526, ECOR11_cds_3879, ECOR11_cds_1094, ECOR11_cds_1121, ECOR11_cds_1709, ECOR11_cds_2143, ECOR11_cds_3597

Subsystem: Glycolysis / Gluconeogenesis